Glyoxylate and dicarboxylate metabolism in an organism or community that the file does not name
Subsystem of iSynCJ816 (hongzhonglu/AlphaGEM), a genome-scale metabolic model of an organism or community that the file does not name. It holds 8 reactions and 10 genes.
The model file names no subsystems; reactions are grouped by the subsystem or pathway that their identifiers have in BiGG, VMH, KEGG or MetaCyc, so a group may be only a fragment of its pathway.

- 2-Hydroxy-3-oxopropanoate + H+ + Nicotinamide adenine dinucleotide phosphate - reduced → (R)-Glycerate + Nicotinamide adenine dinucleotide phosphate in the cytosol. Tartronate semialdehyde reductase (NADP), encoded by SGL_RS13640.
- 4 Hydroxy 2 oxoglutarate C5H4O6 ⇌ Glyoxylate + Pyruvate in the cytosol. 2-dehydro-3-deoxy-phosphogluconate aldolase (EC 4.1.3.16, 4.1.3.42), encoded by SGL_RS15700. Rhea 18171, 18172; KEGG R00470; MetaNetX MNXR97219.
- Glyoxylate + L-Serine ⇌ Glycine + Hydroxypyruvate in the cytosol. Serine-glyoxilate aminotransferase (EC 2.6.1.45), encoded by SGL_RS11200. Rhea 19127, 19128; KEGG R00588; MetaNetX MNXR104361.
- Glyoxylate + H2O + O2 ⇌ Hydrogen peroxide + H+ + Oxalate in the cytosol. Glyoxylate dehydrogenase (EC 1.2.3.5), encoded by SGL_RS11230. Rhea 14839, 14838; KEGG R00466; MetaNetX MNXR100305.
- 2 Ferricytochrome c6 [periplasm] + Formate [cytosol] → CO2 [cytosol] + 2 Ferrocytochrome c6 [periplasm] + H+ [cytosol]. Formate Dehydrogenase (ferrocytochrome c6) (periplasm), encoded by SGL_RS06885. MetaNetX MNXR99483.
- Glycolate C2H3O3 + O2 → Glyoxylate + Hydrogen peroxide in the cytosol. Glycolate oxidase (EC 1.1.3.15), encoded by (glcD and SGL_RS03315 and SGL_RS04800) or (SGL_RS09800 and SGL_RS03315 and SGL_RS04800). Rhea 25314, 25313; KEGG R00475; MetaNetX MNXR100338.
- 4 Hydroxy 2 oxoglutarate → Glyoxylate + Pyruvate in the cytosol. 2-dehydro-3-deoxy-phosphogluconate aldolase (EC 4.1.3.16, 4.1.3.42), encoded by SYNPCC7942_RS00090. Rhea 18171, 18172; KEGG R00470; MetaNetX MNXR97219.
- Glyoxylate + H2O + O2 ⇌ Hydrogen peroxide + H+ + Oxalate in the cytosol. Glyoxylate dehydrogenase (EC 1.2.3.5), no gene assigned. Rhea 14839, 14838; KEGG R00466; MetaNetX MNXR100305.

Genes: SGL_RS11200, SGL_RS13640, SGL_RS11230, SGL_RS15700, SGL_RS06885, glcD, SGL_RS03315, SGL_RS04800, SGL_RS09800, SYNPCC7942_RS00090